One subsystem of iAH991_rebuilt (Unsaif/metabolic_modelling_advancements), a genome-scale metabolic model of Bacteroides thetaiotaomicron VPI-5482: 24 reactions and 23 genes.

1. acetylornithine deacetylase, EC 3.5.1.16
   H2O + N2-Acetyl-L-ornithine → Acetate + Ornithine  (cytosol)
   Genes: BT_3549

2. ornithine transaminase, EC 2.6.1.13
   2-Oxoglutarate + Ornithine → L-Glutamate + L-Glutamate 5-semialdehyde  (cytosol)
   Genes: BT_3758
   Evidence: PMID 238949

3. L-glutamate 5-semialdehyde dehydratase (spontaneous)
   L-Glutamate 5-semialdehyde ⇌ H2O + H+ + 1-Pyrroline-5-carboxylate  (cytosol)

4. 1-pyrroline-5-carboxylate dehydrogenase, EC 1.5.1.12
   2 H2O + NAD+ + 1-Pyrroline-5-carboxylate → H+ + L-Glutamate + NADH  (cytosol)
   Genes: BT_3115
   Evidence: PMID 18369526

5. N-acetylglutamate synthase, EC 2.3.1.1
   L-Glutamate + Acetyl-CoA → H+ + CoA + N-Acetyl-L-glutamate  (cytosol)

6. acetylglutamate kinase, EC 2.7.2.8
   ATP(4-) + N-Acetyl-L-glutamate → ADP + N-Acetyl-L-glutamyl 5-phosphate  (cytosol)
   Genes: BT_3395

7. N-acetyl-g-glutamyl-phosphate reductase, EC 1.2.1.38
   NADP+ + phosphate + N-Acetyl-L-glutamate 5-semialdehyde ⇌ H+ + NADPH + N-Acetyl-L-glutamyl 5-phosphate  (cytosol)
   Genes: BT_3759

8. acetylornithine transaminase, EC 2.6.1.11
   2-Oxoglutarate + N2-Acetyl-L-ornithine ⇌ L-Glutamate + N-Acetyl-L-glutamate 5-semialdehyde  (cytosol)
   Genes: BT_3758

9. glutamate 5-kinase, EC 2.7.2.11
   L-Glutamate + ATP(4-) → ADP + L-Glutamate 5-phosphate  (cytosol)
   Genes: BT_3719

10. glutamate-5-semialdehyde dehydrogenase, EC 1.2.1.41
   H+ + NADPH + L-Glutamate 5-phosphate → NADP+ + phosphate + L-Glutamate 5-semialdehyde  (cytosol)
   Genes: BT_3718

11. L-ProlineNADP+ 5-oxidoreductase, EC 1.5.1.2
   NADP+ + L-Proline ⇌ 2 H+ + NADPH + 1-Pyrroline-5-carboxylate  (cytosol)
   Genes: BT_1902 or BT_3757

12. arginine decarboxylase, EC 4.1.1.19
   H+ + L-Arginine → CO2 + Agmatine  (cytosol)
   Genes: BT_3394

13. Agmantine deiminase, EC 3.5.3.12
   H2O + Agmatine → Ammonium + N-Carbamoylputrescine  (cytosol)
   Genes: BT_0876
   Evidence: PMID 10801923

14. arginase, EC 3.5.3.1
   H2O + L-Arginine → Ornithine + Urea  (cytosol)
   Genes: BT_1099

15. L-erythro-4-Hydroxyglutamate:2-oxoglutarate aminotransferase, EC 2.6.1.1
   2-Oxoglutarate + L-erythro-4-Hydroxyglutamate → L-Glutamate + 4-Hydroxy-2-oxoglutarate  (cytosol)
   Genes: BT_0666 or BT_1077 or BT_1476 or BT_2415 or BT_3375 or BT_3720 or BT_3935

16. 2-dehydro-3-deoxy-phosphogluconate aldolase, EC 4.1.2.14
   4-Hydroxy-2-oxoglutarate ⇌ pyruvate + Glyoxylate  (cytosol)
   Genes: BT_0489

17. methylthioadenosine nucleosidase, EC 3.2.2.16
   H2O + 5-Methylthioadenosine → Adenine + 5-Methylthio-D-ribose  (cytosol)
   Genes: BT_4451

18. L-ProlineNAD+ 5-oxidoreductase, EC 1.5.1.2
   NAD+ + L-Proline → 2 H+ + NADH + 1-Pyrroline-5-carboxylate  (cytosol)
   Genes: BT_1902 or BT_3757

19. Proline dehydrogenase, EC 1.5.99.8
   L-Proline + FAD → H+ + 1-Pyrroline-5-carboxylate + FADH2  (cytosol)
   Genes: BT_3115
   Evidence: PMID 18369526

20. Proline dehydrogenase (trans-4-Hydroxy-L-proline), EC 1.5.99.8
   FAD + trans-4-Hydroxy-L-proline ⇌ H+ + L-1-Pyrroline-3-hydroxy-5-carboxylate + FADH2  (cytosol)
   Genes: BT_3115
   Evidence: PMID 19140736

21. L-1-Pyrroline-3-hydroxy-5-carboxylate spontaneous conversion to L-4-Hydroxyglutamate semialdehyde
   H2O + H+ + L-1-Pyrroline-3-hydroxy-5-carboxylate ⇌ L-4-hydroxyglutamic semialdehyde  (cytosol)

22. N-succinyl-L-ornithine transcarbamylase, EC 2.1.3.11
   Carbamoyl phosphate + N2-Succinyl-L-ornithine → phosphate + N-succinyl-L-citrulline  (cytosol)
   Genes: BT_3717
   Evidence: PMID 16704984

23. N-succinyl-L-citrulline desuccinylase (spontaneous)
   H2O + N-succinyl-L-citrulline → H+ + L-Citrulline + Succinate  (cytosol)

24. argininosuccinate synthase, reversible, EC 6.3.4.5
   ATP(4-) + L-Aspartate + L-Citrulline ⇌ H+ + AMP + Diphosphate + N(omega)-(L-Arginino)succinate  (cytosol)
   Genes: BT_3760

Genes: BT_3395, BT_3549, BT_3758, BT_0876, BT_3759, BT_3394, BT_1099, BT_3760, BT_0489, BT_0666, BT_1077, BT_1476, BT_2415, BT_3375, BT_3720, BT_3935, BT_3718, BT_3719, BT_4451, BT_3115, BT_1902, BT_3757, BT_3717

Subsystem: Arginine and Proline Metabolism